EMBL GEMs Salmonella enterica subsp enterica serovar Typhi str CT18: Transport, Inner Membrane (part 2 of 2)
Organism: Salmonella enterica subsp enterica serovar Typhi str CT18
284 reactions and 215 genes.
The model file names no subsystems; reactions are grouped by the subsystem or pathway that their identifiers have in BiGG, VMH, KEGG or MetaCyc, so a group may be only a fragment of its pathway.

156. Malate transport via proton symport (3 H) (periplasm)
   3 H+ [periplasm] + L-Malate [periplasm] => 3 H+ [cytosol] + L-Malate [cytosol]
   Genes: NP_458600.1 or NP_458763.1

157. Maltose transport via ABC system (periplasm), EC 3.6.3.19
   ATP [cytosol] + H2O [cytosol] + Maltose [periplasm] => ADP [cytosol] + H+ [cytosol] + Maltose [cytosol] + Phosphate [cytosol]
   Genes: NP_458525.1 and NP_458526.1 and NP_458527.1 and NP_458528.1

158. Maltohexaose transport via ABC system (periplasm)
   ATP [cytosol] + H2O [cytosol] + Maltohexaose [periplasm] => ADP [cytosol] + H+ [cytosol] + Maltohexaose [cytosol] + Phosphate [cytosol]
   Genes: NP_458525.1 and NP_458526.1 and NP_458527.1 and NP_458528.1

159. Maltopentaose transport via ABC system (periplasm)
   ATP [cytosol] + H2O [cytosol] + Maltopentaose [periplasm] => ADP [cytosol] + H+ [cytosol] + Maltopentaose [cytosol] + Phosphate [cytosol]
   Genes: NP_458525.1 and NP_458526.1 and NP_458527.1 and NP_458528.1

160. Maltotriose transport via ABC system (periplasm), EC 3.6.3
   ATP [cytosol] + H2O [cytosol] + Maltotriose [periplasm] => ADP [cytosol] + H+ [cytosol] + Maltotriose [cytosol] + Phosphate [cytosol]
   Genes: NP_458525.1 and NP_458526.1 and NP_458527.1 and NP_458528.1

161. Maltotetraose transport via ABC system (periplasm), EC 3.6.3
   ATP [cytosol] + H2O [cytosol] + Maltotetraose [periplasm] => ADP [cytosol] + H+ [cytosol] + Maltotetraose [cytosol] + Phosphate [cytosol]
   Genes: NP_458525.1 and NP_458526.1 and NP_458527.1 and NP_458528.1

162. Mannose-6-phosphate transport via phosphate antiport (periplasm)
   2 Phosphate [cytosol] + D-Mannose 6-phosphate [periplasm] => D-Mannose 6-phosphate [cytosol] + 2 Phosphate [periplasm]
   Genes: NP_458150.1

163. Methanol reversible transport via diffusion (periplasm)
   Methanol [periplasm] <=> Methanol [cytosol]
   Genes: none (spontaneous)

164. L-methionine transport via ABC system (periplasm)
   ATP [cytosol] + H2O [cytosol] + L-Methionine [periplasm] => ADP [cytosol] + H+ [cytosol] + L-Methionine [cytosol] + Phosphate [cytosol]
   Genes: (NP_454855.1 and NP_455106.1) or (NP_454854.1 and NP_454855.1 and NP_454856.1)

165. L-methionine S-oxide transport via ABC system (periplasm)
   ATP [cytosol] + H2O [cytosol] + L-Methionine Sulfoxide [periplasm] => ADP [cytosol] + H+ [cytosol] + L-Methionine Sulfoxide [cytosol] + Phosphate [cytosol]

166. L-methionine R-oxide transport via ABC system (periplasm)
   ATP [cytosol] + H2O [cytosol] + L-methionine-R-sulfoxide [periplasm] => ADP [cytosol] + H+ [cytosol] + L-methionine-R-sulfoxide [cytosol] + Phosphate [cytosol]

167. S-methylmethionine permease (periplasm)
   H+ [periplasm] + S-Methyl-L-methionine [periplasm] => H+ [cytosol] + S-Methyl-L-methionine [cytosol]
   Genes: NP_456899.1

168. Manganese (Mn+2) transport in via proton symport (periplasm)
   H+ [periplasm] + Mn2+ [periplasm] => H+ [cytosol] + Mn2+ [cytosol]
   Genes: NP_456951.1

169. Methanesulfonate transport via ABC system (periplasm)
   ATP [cytosol] + H2O [cytosol] + Methanesulfonate [periplasm] => ADP [cytosol] + H+ [cytosol] + Methanesulfonate [cytosol] + Phosphate [cytosol]

170. Nicotinic acid uptake (periplasm)
   Nicotinate [periplasm] => Nicotinate [cytosol]

171. NMN permease (periplasm)
   NMN [periplasm] => NMN [cytosol]
   Genes: NP_455308.1

172. Nitrate transport in via proton symport (periplasm)
   H+ [periplasm] + Nitrate [periplasm] => H+ [cytosol] + Nitrate [cytosol]
   Genes: NP_455089.1

173. Oxaloacetate transport via proton symport 2 H  periplasm
   2 H+ [periplasm] + Oxaloacetate [periplasm] => 2 H+ [cytosol] + Oxaloacetate [cytosol]
   Genes: NP_455367.1 or NP_458305.1

174. Orotate transport via proton symport (2 H) (periplasm)
   2 H+ [periplasm] + Orotate [periplasm] => 2 H+ [cytosol] + Orotate [cytosol]
   Genes: NP_458305.1

175. Phosphatidate transport via ABC system (n-C12:0, periplasm)
   ATP [cytosol] + H2O [cytosol] + 1,2-didodecanoyl-sn-glycerol 3-phosphate [cytosol] => ADP [cytosol] + H+ [cytosol] + Phosphate [cytosol] + 1,2-didodecanoyl-sn-glycerol 3-phosphate [periplasm]
   Genes: NP_455058.1 or NP_455471.1

176. Phosphatidate transport via ABC system (n-C14:0, periplasm)
   ATP [cytosol] + H2O [cytosol] + 1,2-ditetradecanoyl-sn-glycerol 3-phosphate [cytosol] => ADP [cytosol] + H+ [cytosol] + Phosphate [cytosol] + 1,2-ditetradecanoyl-sn-glycerol 3-phosphate [periplasm]
   Genes: NP_455058.1 or NP_455471.1

177. Phosphatidate transport via ABC system (n-C14:1, periplasm)
   ATP [cytosol] + H2O [cytosol] + 1,2-ditetradec-7-enoyl-sn-glycerol 3-phosphate [cytosol] => ADP [cytosol] + H+ [cytosol] + Phosphate [cytosol] + 1,2-ditetradec-7-enoyl-sn-glycerol 3-phosphate [periplasm]
   Genes: NP_455058.1 or NP_455471.1

178. Phosphatidate transport via ABC system (n-C16:0, periplasm)
   ATP [cytosol] + H2O [cytosol] + 1,2-dihexadecanoyl-sn-glycerol 3-phosphate [cytosol] => ADP [cytosol] + H+ [cytosol] + Phosphate [cytosol] + 1,2-dihexadecanoyl-sn-glycerol 3-phosphate [periplasm]
   Genes: NP_455058.1 or NP_455471.1

179. Phosphatidate transport via ABC system (n-C16:1, periplasm)
   ATP [cytosol] + H2O [cytosol] + 1,2-dihexadec-9-enoyl-sn-glycerol 3-phosphate [cytosol] => ADP [cytosol] + H+ [cytosol] + Phosphate [cytosol] + 1,2-dihexadec-9-enoyl-sn-glycerol 3-phosphate [periplasm]
   Genes: NP_455058.1 or NP_455471.1

180. Phosphatidate transport via ABC system (n-C18:0, periplasm)
   ATP [cytosol] + H2O [cytosol] + 1,2-dioctadecanoyl-sn-glycerol 3-phosphate [cytosol] => ADP [cytosol] + H+ [cytosol] + Phosphate [cytosol] + 1,2-dioctadecanoyl-sn-glycerol 3-phosphate [periplasm]
   Genes: NP_455058.1 or NP_455471.1

181. Phosphatidate transport via ABC system (n-C18:1, periplasm)
   ATP [cytosol] + H2O [cytosol] + 1,2-dioctadec-11-enoyl-sn-glycerol 3-phosphate [cytosol] => ADP [cytosol] + H+ [cytosol] + Phosphate [cytosol] + 1,2-dioctadec-11-enoyl-sn-glycerol 3-phosphate [periplasm]
   Genes: NP_455058.1 or NP_455471.1

182. Phenylacetic acid transport via sodium symport MSF
   Sodium [periplasm] + Phenylacetic acid [periplasm] <=> Sodium [cytosol] + Phenylacetic acid [cytosol]

183. Phosphatidylethanolamine transport via ABC system (n-C12:0, periplasm)
   ATP [cytosol] + H2O [cytosol] + Phosphatidylethanolamine (didodecanoyl, n-C12:0) [cytosol] => ADP [cytosol] + H+ [cytosol] + Phosphate [cytosol] + Phosphatidylethanolamine (didodecanoyl, n-C12:0) [periplasm]
   Genes: NP_455058.1 or NP_455471.1

184. Phosphatidylethanolamine transport via ABC system (n-C14:0, periplasm)
   ATP [cytosol] + H2O [cytosol] + Phosphatidylethanolamine (ditetradecanoyl, n-C14:0) [cytosol] => ADP [cytosol] + H+ [cytosol] + Phosphate [cytosol] + Phosphatidylethanolamine (ditetradecanoyl, n-C14:0) [periplasm]
   Genes: NP_455058.1 or NP_455471.1

185. Phosphatidylethanolamine transport via ABC system (n-C14:1, periplasm)
   ATP [cytosol] + H2O [cytosol] + Phosphatidylethanolamine (ditetradec-7-enoyl, n-C14:1) [cytosol] => ADP [cytosol] + H+ [cytosol] + Phosphate [cytosol] + Phosphatidylethanolamine (ditetradec-7-enoyl, n-C14:1) [periplasm]
   Genes: NP_455058.1 or NP_455471.1

186. Phosphatidylethanolamine transport via ABC system (n-C16:0, periplasm)
   ATP [cytosol] + H2O [cytosol] + Phosphatidylethanolamine (dihexadecanoyl, n-C16:0) [cytosol] => ADP [cytosol] + H+ [cytosol] + Phosphate [cytosol] + Phosphatidylethanolamine (dihexadecanoyl, n-C16:0) [periplasm]
   Genes: NP_455058.1 or NP_455471.1

187. Phosphatidylethanolamine transport via ABC system (n-C16:1, periplasm)
   ATP [cytosol] + H2O [cytosol] + Phosphatidylethanolamine (dihexadec-9enoyl, n-C16:1) [cytosol] => ADP [cytosol] + H+ [cytosol] + Phosphate [cytosol] + Phosphatidylethanolamine (dihexadec-9enoyl, n-C16:1) [periplasm]
   Genes: NP_455058.1 or NP_455471.1

188. Phosphatidylethanolamine transport via ABC system (n-C18:0, periplasm)
   ATP [cytosol] + H2O [cytosol] + Phosphatidylethanolamine (dioctadecanoyl, n-C18:0) [cytosol] => ADP [cytosol] + H+ [cytosol] + Phosphate [cytosol] + Phosphatidylethanolamine (dioctadecanoyl, n-C18:0) [periplasm]
   Genes: NP_455058.1 or NP_455471.1

189. Phosphatidylethanolamine transport via ABC system (n-C18:1, periplasm)
   ATP [cytosol] + H2O [cytosol] + Phosphatidylethanolamine (dioctadec-11-enoyl, n-C18:1) [cytosol] => ADP [cytosol] + H+ [cytosol] + Phosphate [cytosol] + Phosphatidylethanolamine (dioctadec-11-enoyl, n-C18:1) [periplasm]
   Genes: NP_455058.1 or NP_455471.1

190. Phosphoenolpyruvate phosphate antiporter periplasm
   Phosphate [cytosol] + Phosphoenolpyruvate [periplasm] => Phosphoenolpyruvate [cytosol] + Phosphate [periplasm]
   Genes: NP_456941.1

191. N-Acetyl-D-glucosamine transport via PEP:Pyr PTS  (periplasm)
   Phosphoenolpyruvate [cytosol] + N-Acetyl-D-glucosamine [periplasm] => N-Acetyl-D-glucosamine 6-phosphate [cytosol] + Pyruvate [cytosol]
   Genes: (NP_455246.1 and NP_456968.1 and NP_457397.1) or (NP_455696.1 and NP_456968.1 and NP_456969.1) or (NP_455696.1 and NP_456968.1 and NP_456969.1 and NP_457397.1)

192. N-acetyl-D-mannosamine transport via PTS  (periplasm)
   Phosphoenolpyruvate [cytosol] + N-Acetyl-D-mannosamine [periplasm] => N-Acetyl-D-mannosamine 6-phosphate [cytosol] + Pyruvate [cytosol]
   Genes: NP_456336.1 and NP_456337.1 and NP_456338.3 and NP_456968.1 and NP_457397.1

193. Arbutin transport via PEP:Pyr PTS (periplasm)
   Phosphoenolpyruvate [cytosol] + Arbutin [periplasm] => Arbutin 6-phosphate [cytosol] + Pyruvate [cytosol]
   Genes: NP_456968.1 and NP_457397.1 and NP_458160.1

194. L-ascorbate transport via PEP:Pyr PTS (periplasm)
   Phosphoenolpyruvate [cytosol] + L-Ascorbate [periplasm] => L-ascorbate-6-phosphate [cytosol] + Pyruvate [cytosol]
   Genes: (NP_455411.1 and NP_456968.1 and NP_457397.1 and NP_458818.1 and NP_458819.1) or (NP_456968.1 and NP_457397.1 and NP_458817.3 and NP_458818.1 and NP_458819.1)

195. Chitobiose transport via PEP:Pyr PTS (periplasm)
   Phosphoenolpyruvate [cytosol] + N,N'-diacetylchitobiose [periplasm] => Diacetylchitobiose-6-phosphate [cytosol] + Pyruvate [cytosol]
   Genes: NP_457397.1

196. Fructose transport via PEP:Pyr PTS (f6p generating) (periplasm)
   Phosphoenolpyruvate [cytosol] + D-Fructose [periplasm] => D-Fructose 6-phosphate [cytosol] + Pyruvate [cytosol]
   Genes: NP_456336.1 and NP_456337.1 and NP_456338.3 and NP_456968.1 and NP_457397.1

197. D-fructose transport via PEP:Pyr PTS (periplasm)
   Phosphoenolpyruvate [cytosol] + D-Fructose [periplasm] => D-Fructose 1-phosphate [cytosol] + Pyruvate [cytosol]
   Genes: (NP_456968.1 and NP_457641.1 and NP_458088.1) or (NP_456762.1 and NP_456764.1 and NP_456968.1 and NP_457397.1)

198. Galactitol transport via PEP:Pyr PTS (periplasm)
   Phosphoenolpyruvate [cytosol] + Galactitol [periplasm] => Galactitol 1-phosphate [cytosol] + Pyruvate [cytosol]
   Genes: NP_456968.1 and NP_457397.1 and NP_457642.1 and NP_457643.1 and NP_457644.1

199. D-glucosamine transport via PEP:Pyr PTS (periplasm)
   Phosphoenolpyruvate [cytosol] + D-Glucosamine [periplasm] => D-Glucosamine 6-phosphate [cytosol] + Pyruvate [cytosol]
   Genes: NP_456336.1 and NP_456337.1 and NP_456338.3 and NP_456968.1 and NP_457397.1

200. D-glucose transport via PEP:Pyr PTS (periplasm)
   Phosphoenolpyruvate [cytosol] + D-Glucose [periplasm] => D-Glucose 6-phosphate [cytosol] + Pyruvate [cytosol]
   Genes: (NP_456968.1 and NP_456969.1) or (NP_455696.1 and NP_456968.1 and NP_456969.1) or (NP_455696.1 and NP_456968.1 and NP_456969.1 and NP_457397.1) or (NP_456336.1 and NP_456337.1 and NP_456338.3 and NP_456968.1 and NP_457397.1)

201. 2-O-alpha-mannosyl-D-glycerate transport via PEP:Pyr PTS (periplasm)
   Phosphoenolpyruvate [cytosol] + 2(alpha-D-Mannosyl)-D-glycerate [periplasm] => 2(alpha-D-Mannosyl-6-phosphate)-D-glycerate [cytosol] + Pyruvate [cytosol]
   Genes: NP_456968.1 and NP_457397.1 and NP_457701.1

202. D-mannose transport via PEP:Pyr PTS (periplasm)
   Phosphoenolpyruvate [cytosol] + D-Mannose [periplasm] => D-Mannose 6-phosphate [cytosol] + Pyruvate [cytosol]
   Genes: NP_456336.1 and NP_456337.1 and NP_456338.3 and NP_456968.1 and NP_457397.1

203. Mannitol transport via PEP:Pyr PTS (periplasm)
   Phosphoenolpyruvate [cytosol] + D-Mannitol [periplasm] => D-Mannitol 1-phosphate [cytosol] + Pyruvate [cytosol]
   Genes: NP_456968.1 and NP_457397.1 and NP_458241.1

204. D-sorbitol transport via PEP:Pyr PTS (periplasm)
   Phosphoenolpyruvate [cytosol] + D-Sorbitol [periplasm] => Pyruvate [cytosol] + D-Sorbitol 6-phosphate [cytosol]
   Genes: NP_456968.1 and NP_457225.1 and NP_457226.1 and NP_457227.1 and NP_457397.1

205. D Tagatose transport via PEPPyr PTS periplasm
   Phosphoenolpyruvate [cytosol] + D-Tagatose [periplasm] => Pyruvate [cytosol] + D-Tagatose-1-phosphate [cytosol]

206. Trehalose transport via PEP:Pyr PTS (periplasm), EC 2.7.1.69
   Phosphoenolpyruvate [cytosol] + Trehalose [periplasm] => Pyruvate [cytosol] + Alpha,alpha'-Trehalose 6-phosphate [cytosol]
   Genes: NP_456968.1 and NP_456969.1 and NP_457397.1 and NP_458872.1

207. Phosphatidylglycerol transport via ABC system (n-C12:0, periplasm)
   ATP [cytosol] + H2O [cytosol] + Phosphatidylglycerol (didodecanoyl, n-C12:0) [cytosol] => ADP [cytosol] + H+ [cytosol] + Phosphate [cytosol] + Phosphatidylglycerol (didodecanoyl, n-C12:0) [periplasm]
   Genes: NP_455058.1 or NP_455471.1

208. Phosphatidylglycerol transport via ABC system (n-C14:0, periplasm)
   ATP [cytosol] + H2O [cytosol] + Phosphatidylglycerol (ditetradecanoyl, n-C14:0) [cytosol] => ADP [cytosol] + H+ [cytosol] + Phosphate [cytosol] + Phosphatidylglycerol (ditetradecanoyl, n-C14:0) [periplasm]
   Genes: NP_455058.1 or NP_455471.1

209. Phosphatidylglycerol transport via ABC system (n-C14:1, periplasm)
   ATP [cytosol] + H2O [cytosol] + Phosphatidylglycerol (ditetradec-7-enoyl, n-C14:1) [cytosol] => ADP [cytosol] + H+ [cytosol] + Phosphate [cytosol] + Phosphatidylglycerol (ditetradec-7-enoyl, n-C14:1) [periplasm]
   Genes: NP_455058.1 or NP_455471.1

210. Phosphatidylglycerol transport via ABC system (n-C16:0, periplasm)
   ATP [cytosol] + H2O [cytosol] + Phosphatidylglycerol (dihexadecanoyl, n-C16:0) [cytosol] => ADP [cytosol] + H+ [cytosol] + Phosphate [cytosol] + Phosphatidylglycerol (dihexadecanoyl, n-C16:0) [periplasm]
   Genes: NP_455058.1 or NP_455471.1

211. Phosphatidylglycerol transport via ABC system (n-C16:1, periplasm)
   ATP [cytosol] + H2O [cytosol] + Phosphatidylglycerol (dihexadec-9-enoyl, n-C16:1) [cytosol] => ADP [cytosol] + H+ [cytosol] + Phosphate [cytosol] + Phosphatidylglycerol (dihexadec-9-enoyl, n-C16:1) [periplasm]
   Genes: NP_455058.1 or NP_455471.1

212. Phosphatidylglycerol transport via ABC system (n-C18:0, periplasm)
   ATP [cytosol] + H2O [cytosol] + Phosphatidylglycerol (dioctadecanoyl, n-C18:0) [cytosol] => ADP [cytosol] + H+ [cytosol] + Phosphate [cytosol] + Phosphatidylglycerol (dioctadecanoyl, n-C18:0) [periplasm]
   Genes: NP_455058.1 or NP_455471.1

213. Phosphatidylglycerol transport via ABC system (n-C18:1, periplasm)
   ATP [cytosol] + H2O [cytosol] + Phosphatidylglycerol (dioctadec-11-enoyl, n-C18:1) [cytosol] => ADP [cytosol] + H+ [cytosol] + Phosphate [cytosol] + Phosphatidylglycerol (dioctadec-11-enoyl, n-C18:1) [periplasm]
   Genes: NP_455058.1 or NP_455471.1

214. Phosphatidylglycerophosphate transport via ABC system (n-C12:0, periplasm)
   ATP [cytosol] + H2O [cytosol] + Phosphatidylglycerophosphate (didodecanoyl, n-C12:0) [cytosol] => ADP [cytosol] + H+ [cytosol] + Phosphate [cytosol] + Phosphatidylglycerophosphate (didodecanoyl, n-C12:0) [periplasm]
   Genes: NP_455058.1 or NP_455471.1

215. Phosphatidylglycerophosphate transport via ABC system (n-C14:0, periplasm)
   ATP [cytosol] + H2O [cytosol] + Phosphatidylglycerophosphate (ditetradecanoyl, n-C14:0) [cytosol] => ADP [cytosol] + H+ [cytosol] + Phosphate [cytosol] + Phosphatidylglycerophosphate (ditetradecanoyl, n-C14:0) [periplasm]
   Genes: NP_455058.1 or NP_455471.1

216. Phosphatidylglycerophosphate transport via ABC system (n-C14:1, periplasm)
   ATP [cytosol] + H2O [cytosol] + Phosphatidylglycerophosphate (ditetradec-7-enoyl, n-C14:1) [cytosol] => ADP [cytosol] + H+ [cytosol] + Phosphate [cytosol] + Phosphatidylglycerophosphate (ditetradec-7-enoyl, n-C14:1) [periplasm]
   Genes: NP_455058.1 or NP_455471.1

217. Phosphatidylglycerophosphate transport via ABC system (n-C16:0, periplasm)
   ATP [cytosol] + H2O [cytosol] + Phosphatidylglycerophosphate (dihexadecanoyl, n-C16:0) [cytosol] => ADP [cytosol] + H+ [cytosol] + Phosphate [cytosol] + Phosphatidylglycerophosphate (dihexadecanoyl, n-C16:0) [periplasm]
   Genes: NP_455058.1 or NP_455471.1

218. Phosphatidylglycerophosphate transport via ABC system (n-C16:1, periplasm)
   ATP [cytosol] + H2O [cytosol] + Phosphatidylglycerophosphate (dihexadec-9-enoyl, n-C16:1) [cytosol] => ADP [cytosol] + H+ [cytosol] + Phosphate [cytosol] + Phosphatidylglycerophosphate (dihexadec-9-enoyl, n-C16:1) [periplasm]
   Genes: NP_455058.1 or NP_455471.1

219. Phosphatidylglycerophosphate transport via ABC system (n-C18:0, periplasm)
   ATP [cytosol] + H2O [cytosol] + Phosphatidylglycerophosphate (dioctadecanoyl, n-C18:0) [cytosol] => ADP [cytosol] + H+ [cytosol] + Phosphate [cytosol] + Phosphatidylglycerophosphate (dioctadecanoyl, n-C18:0) [periplasm]
   Genes: NP_455058.1 or NP_455471.1

220. Phosphatidylglycerophosphate transport via ABC system (n-C18:1, periplasm)
   ATP [cytosol] + H2O [cytosol] + Phosphatidylglycerophosphate (dioctadec-11-enoyl, n-C18:1) [cytosol] => ADP [cytosol] + H+ [cytosol] + Phosphate [cytosol] + Phosphatidylglycerophosphate (dioctadec-11-enoyl, n-C18:1) [periplasm]
   Genes: NP_455058.1 or NP_455471.1

221. L-phenylalanine reversible transport via proton symport (periplasm)
   H+ [periplasm] + L-Phenylalanine [periplasm] <=> H+ [cytosol] + L-Phenylalanine [cytosol]
   Genes: NP_454764.1 or NP_455152.1 or NP_458340.1

222. Pantothenate sodium symporter (periplasm)
   Sodium [periplasm] + (R)-Pantothenate [periplasm] => Sodium [cytosol] + (R)-Pantothenate [cytosol]
   Genes: NP_457758.1

223. Propanal transport via channel (periplasm)
   Propanal [cytosol] <=> Propanal [periplasm]

224. Na+/Propionate symporter (periplasm)
   Sodium [periplasm] + Propionate (n-C3:0) [periplasm] => Sodium [cytosol] + Propionate (n-C3:0) [cytosol]
   Genes: NP_455619.1

225. 3-phenylpropionate transport via proton symport, reversible (periplasm)
   H+ [periplasm] + Phenylpropanoate [periplasm] <=> H+ [cytosol] + Phenylpropanoate [cytosol]
   Genes: NP_457084.1

226. L-proline transport via ABC system (periplasm)
   ATP [cytosol] + H2O [cytosol] + L-Proline [periplasm] => ADP [cytosol] + H+ [cytosol] + Phosphate [cytosol] + L-Proline [cytosol]
   Genes: (NP_455985.1 and NP_455986.1 and NP_455988.1) or (NP_455986.1 and NP_455987.1 and NP_455988.1) or (NP_457208.1 and NP_457209.1 and NP_457692.1)

227. L-proline reversible transport via proton symport (periplasm)
   H+ [periplasm] + L-Proline [periplasm] <=> H+ [cytosol] + L-Proline [cytosol]
   Genes: NP_454995.1 or NP_458589.1

228. L-Prolinylglycine (Pro-Gly) transport via ABC system (periplasm)
   ATP [cytosol] + H2O [cytosol] + L-Prolinylglycine [periplasm] => ADP [cytosol] + H+ [cytosol] + Phosphate [cytosol] + L-Prolinylglycine [cytosol]
   Genes: (NP_455800.1 and NP_456774.1 and NP_458289.1 and NP_458291.1 and NP_458292.1) or (NP_458289.1 and NP_458290.1 and NP_458291.1 and NP_458292.1 and NP_458293.1)

229. Na+/Proline-L symporter (periplasm)
   Sodium [periplasm] + L-Proline [periplasm] => Sodium [cytosol] + L-Proline [cytosol]
   Genes: NP_455619.1

230. Putrescine transport via ABC system (periplasm), EC 3.6.3.31
   ATP [cytosol] + H2O [cytosol] + Putrescine [periplasm] => ADP [cytosol] + H+ [cytosol] + Phosphate [cytosol] + Putrescine [cytosol]
   Genes: NP_455022.1 or (NP_455404.1 and NP_455405.1 and NP_455406.1 and NP_455407.1) or (NP_455714.1 and NP_455715.1 and NP_455717.1 and NP_455718.1)

231. Putrescine/ornithine antiporter (periplasm)
   Ornithine [cytosol] + Putrescine [periplasm] <=> Putrescine [cytosol] + Ornithine [periplasm]
   Genes: NP_455261.1

232. Arginine/ornithine antiporter (periplasm)
   Ornithine [cytosol] + L-Arginine [periplasm] <=> L-Arginine [cytosol] + Ornithine [periplasm]
   Genes: NP_456055.1

233. Arginine/agmatine antiport (periplasm)
   Agmatine [cytosol] + L-Arginine [periplasm] <=> L-Arginine [cytosol] + Agmatine [periplasm]
   Genes: NP_458593.1

234. L-arginine transport out via proton antiport (cytoplasm to periplasm)
   L-Arginine [cytosol] + H+ [periplasm] => H+ [cytosol] + L-Arginine [periplasm]
   Genes: NP_457464.1

235. L-arginine transport via ABC system (periplasm), EC 3.6.3.21
   ATP [cytosol] + H2O [cytosol] + L-Arginine [periplasm] => ADP [cytosol] + L-Arginine [cytosol] + H+ [cytosol] + Phosphate [cytosol]
   Genes: (NP_456893.1 and NP_456894.1 and NP_456895.1 and NP_456897.1) or (NP_455414.1 and NP_455415.1 and NP_455416.1 and NP_455417.1 and NP_455418.1)

236. Ornithine transport via ABC system (periplasm), EC 3.6.3.21
   ATP [cytosol] + H2O [cytosol] + Ornithine [periplasm] => ADP [cytosol] + H+ [cytosol] + Ornithine [cytosol] + Phosphate [cytosol]
   Genes: NP_456893.1 and NP_456894.1 and NP_456895.1 and NP_456897.1

237. Putrescine transport in via proton symport
   H+ [periplasm] + Putrescine [periplasm] => H+ [cytosol] + Putrescine [cytosol]
   Genes: NP_455261.1 or NP_456615.1

238. D-ribose transport via ABC system (periplasm), EC 3.6.3.17
   ATP [cytosol] + H2O [cytosol] + D-Ribose [periplasm] => ADP [cytosol] + H+ [cytosol] + Phosphate [cytosol] + D-Ribose [cytosol]
   Genes: NP_457978.1 or (NP_458059.1 and NP_458060.1 and NP_458061.1 and NP_458062.1)

239. L-rhamnose transport via proton symport (periplasm)
   H+ [periplasm] + L-Rhamnose [periplasm] => H+ [cytosol] + L-Rhamnose [cytosol]
   Genes: NP_458000.1

240. Salmochelin S4 transport via ABC system periplasm
   ATP [cytosol] + H2O [cytosol] + Salmochelin-S4 [cytosol] => ADP [cytosol] + H+ [cytosol] + Phosphate [cytosol] + Salmochelin-S4 [periplasm]
   Genes: NP_457174.1

241. L-serine reversible transport via proton symport (periplasm)
   H+ [periplasm] + L-Serine [periplasm] <=> H+ [cytosol] + L-Serine [cytosol]
   Genes: NP_457365.1 or NP_457417.1

242. L-serine via sodium symport (periplasm)
   Sodium [periplasm] + L-Serine [periplasm] => Sodium [cytosol] + L-Serine [cytosol]
   Genes: NP_457614.1

243. Shikimate transport in via proton symport (periplasm)
   H+ [periplasm] + Shikimate [periplasm] => H+ [cytosol] + Shikimate [cytosol]
   Genes: NP_455973.1

244. D-tartrate transport via proton symport (3 H) (periplasm)
   3 H+ [periplasm] + D-tartrate [periplasm] => 3 H+ [cytosol] + D-tartrate [cytosol]
   Genes: NP_458600.1

245. Taurine transport via ABC system (periplasm), EC 3.6.3.36
   ATP [cytosol] + H2O [cytosol] + Taurine [periplasm] => ADP [cytosol] + H+ [cytosol] + Phosphate [cytosol] + Taurine [cytosol]

246. Thiamine transport via ABC system (periplasm)
   ATP [cytosol] + H2O [cytosol] + Thiamin [periplasm] => ADP [cytosol] + H+ [cytosol] + Phosphate [cytosol] + Thiamin [cytosol]
   Genes: NP_454718.1 and NP_454719.1 and NP_454720.1

247. Thymidine transport in via proton symport (periplasm)
   H+ [periplasm] + Thymidine [periplasm] <=> H+ [cytosol] + Thymidine [cytosol]
   Genes: NP_456952.1 or NP_456958.1 or NP_457506.1

248. L-tryptophan reversible transport via proton symport (periplasm)
   H+ [periplasm] + L-Tryptophan [periplasm] <=> H+ [cytosol] + L-Tryptophan [cytosol]
   Genes: NP_454764.1 or NP_457661.1

249. L-tyrosine reversible transport via proton symport (periplasm)
   H+ [periplasm] + L-Tyrosine [periplasm] <=> H+ [cytosol] + L-Tyrosine [cytosol]
   Genes: NP_454764.1 or NP_455152.1 or NP_456501.1 or NP_458340.1

250. UHBZ1t LPAREN pp RPAREN
   H+ [periplasm] + 4-Hydroxybenzoate [periplasm] <=> 4-Hydroxybenzoate [cytosol] + H+ [cytosol]
   Genes: NP_456738.1

251. Uracil transport in via proton symport (periplasm)
   H+ [periplasm] + Uracil [periplasm] => H+ [cytosol] + Uracil [cytosol]
   Genes: NP_457032.1

252. Urea transport via facilitate diffusion (periplasm)
   Urea [periplasm] <=> Urea [cytosol]
   Genes: NP_457965.1

253. Uridine transport in via proton symport (periplasm)
   H+ [periplasm] + Uridine [periplasm] <=> H+ [cytosol] + Uridine [cytosol]
   Genes: NP_456952.1 or NP_456958.1 or NP_457506.1

254. L-valine reversible transport via proton symport (periplasm)
   H+ [periplasm] + L-Valine [periplasm] <=> H+ [cytosol] + L-Valine [cytosol]
   Genes: NP_454993.1

255. Xanthine transport in via proton symport (periplasm)
   H+ [periplasm] + Xanthine [periplasm] => H+ [cytosol] + Xanthine [cytosol]
   Genes: NP_458181.1

256. Xanthosine transport via proton symport (periplasm)
   H+ [periplasm] + Xanthosine [periplasm] <=> H+ [cytosol] + Xanthosine [cytosol]
   Genes: NP_456958.1

257. D-xylose transport in via proton symport (periplasm)
   H+ [periplasm] + D-Xylose [periplasm] => H+ [cytosol] + D-Xylose [cytosol]
   Genes: NP_454653.1

258. L-arabinose transport via proton symport (periplasm)
   L-Arabinose [periplasm] + H+ [periplasm] <=> L-Arabinose [cytosol] + H+ [cytosol]
   Genes: NP_457411.1

259. L-arabinose transport via proton antiport (periplasm)
   L-Arabinose [cytosol] + H+ [periplasm] => H+ [cytosol] + L-Arabinose [periplasm]
   Genes: NP_455958.1

260. Lysine/Cadaverine antiporter (periplasm)
   1,5-Diaminopentane [cytosol] + H+ [periplasm] + L-Lysine [periplasm] => H+ [cytosol] + L-Lysine [cytosol] + 1,5-Diaminopentane [periplasm]
   Genes: NP_457088.1

261. L-lysine transport out via proton antiport (cytoplasm to periplasm)
   L-Lysine [cytosol] + H+ [periplasm] => H+ [cytosol] + L-Lysine [periplasm]
   Genes: NP_456241.1 or NP_457464.1

262. L-lysine transport via ABC system (periplasm), EC 3.6.3.21
   ATP [cytosol] + H2O [cytosol] + L-Lysine [periplasm] => ADP [cytosol] + H+ [cytosol] + L-Lysine [cytosol] + Phosphate [cytosol]
   Genes: NP_456893.1 and NP_456894.1 and NP_456895.1 and NP_456897.1

263. L-lysine transport in via proton symport (periplasm)
   H+ [periplasm] + L-Lysine [periplasm] => H+ [cytosol] + L-Lysine [cytosol]
   Genes: NP_456758.1

264. D-carnitine transport via ABC system (periplasm)
   ATP [cytosol] + H2O [cytosol] + D-Carnitine [periplasm] => ADP [cytosol] + D-Carnitine [cytosol] + H+ [cytosol] + Phosphate [cytosol]
   Genes: NP_457208.1 and NP_457209.1 and NP_457692.1

265. D-carnitine outward transport (H+ antiport)
   D-Carnitine [periplasm] + H+ [periplasm] <=> D-Carnitine [cytosol] + H+ [cytosol]
   Genes: NP_458589.1

266. L-carnitine/D-carnitine antiporter (periplasm)
   D-Carnitine [cytosol] + L-Carnitine [periplasm] => L-Carnitine [cytosol] + D-Carnitine [periplasm]
   Genes: NP_454684.1

267. L-cysteine export via ABC system (cytoplasm to periplasm), EC 3.6.3.21
   ATP [cytosol] + L-Cysteine [cytosol] + H2O [cytosol] => ADP [cytosol] + H+ [cytosol] + Phosphate [cytosol] + L-Cysteine [periplasm]
   Genes: NP_455444.1 and NP_455445.1

268. L-cysteine uptake via ABC system (periplasm), EC 3.6.3.21
   ATP [cytosol] + H2O [cytosol] + L-Cysteine [periplasm] => ADP [cytosol] + L-Cysteine [cytosol] + H+ [cytosol] + Phosphate [cytosol]
   Genes: NP_456514.1 and NP_456515.1 and NP_456517.1

269. L-cysteine export via facilitated transport
   L-Cysteine [cytosol] => L-Cysteine [periplasm]
   Genes: NP_455963.1 or NP_457120.1 or NP_458829.1

270. D-arabinose transport via proton symport (periplasm)
   H+ [periplasm] + D Arabinose [periplasm] => H+ [cytosol] + D Arabinose [cytosol]
   Genes: NP_457411.1 or NP_458894.1

271. D-arabinose transport via proton antiport (periplasm)
   H+ [periplasm] + D Arabinose [cytosol] => H+ [cytosol] + D Arabinose [periplasm]
   Genes: NP_454730.1 or NP_455958.1

272. Formate transport via proton symport (uptake only, periplasm)
   Formate [periplasm] + H+ [periplasm] => Formate [cytosol] + H+ [cytosol]
   Genes: NP_455461.1

273. Formate transport via diffusion (cytoplasm to periplasm)
   Formate [cytosol] => Formate [periplasm]
   Genes: NP_455461.1

274. Oxalate:Formate antiporter (periplasm)
   Formate [cytosol] + Oxalate [periplasm] <=> Oxalate [cytosol] + Formate [periplasm]
   Genes: NP_457103.1

275. Glutathione export via ABC system (cytoplasm to periplasm)
   ATP [cytosol] + Reduced glutathione [cytosol] + H2O [cytosol] => ADP [cytosol] + H+ [cytosol] + Phosphate [cytosol] + Reduced glutathione [periplasm]
   Genes: NP_455059.1 or (NP_455444.1 and NP_455445.1)

276. Reduced glutathione via ABC system (periplasm)
   ATP [cytosol] + H2O [cytosol] + Reduced glutathione [periplasm] => ADP [cytosol] + Reduced glutathione [cytosol] + H+ [cytosol] + Phosphate [cytosol]
   Genes: NP_455382.1 and NP_455383.1 and NP_455384.1 and NP_455385.1

277. Indole transport via proton symport, irreversible (periplasm)
   H+ [cytosol] + Indole [cytosol] => H+ [periplasm] + Indole [periplasm]
   Genes: NP_455073.1 or NP_456672.1 or (NP_456672.1 and NP_456674.1) or (NP_456672.1 and NP_456673.1 and NP_457578.3) or (NP_456672.1 and NP_456674.1 and NP_457578.3)

278. Indole transport via proton symport, reversible (periplasm)
   H+ [periplasm] + Indole [periplasm] <=> H+ [cytosol] + Indole [cytosol]
   Genes: NP_457661.1

279. Melibiose transport in via symport (periplasm)
   H+ [periplasm] + Melibiose [periplasm] => H+ [cytosol] + Melibiose [cytosol]
   Genes: NP_458033.1 or NP_458598.1

280. Melibiose transport in via antiport (periplasm)
   Melibiose [cytosol] + H+ [periplasm] => H+ [cytosol] + Melibiose [periplasm]
   Genes: NP_455958.1

281. Spermidine transport via ABC system (periplasm), EC 3.6.3.31
   ATP [cytosol] + H2O [cytosol] + Spermidine [periplasm] => ADP [cytosol] + H+ [cytosol] + Phosphate [cytosol] + Spermidine [cytosol]
   Genes: NP_455714.1 and NP_455715.1 and NP_455717.1 and NP_455718.1

282. Spermidine transport out via proton antiport (periplasm)
   Spermidine [cytosol] + H+ [periplasm] => H+ [cytosol] + Spermidine [periplasm]
   Genes: NP_455997.1 and NP_455998.1

283. L-threonine efflux transport via proton antiport (periplasm)
   L-Threonine [cytosol] + H+ [periplasm] => H+ [cytosol] + L-Threonine [periplasm]
   Genes: NP_454960.1 or NP_455367.1 or NP_457792.1

284. L-threonine  via sodium symport (periplasm)
   Sodium [periplasm] + L-Threonine [periplasm] => Sodium [cytosol] + L-Threonine [cytosol]
   Genes: NP_457614.1